One subsystem of filtered-Reactions.tbl (DriesClose/Validation-PaRMMoSaHN), a genome-scale metabolic model of an organism or community that the file does not name: 26 reactions and 9 genes.

reaction | equation | compartment | EC | gene rule | PMID
D-Fructose-1,6-bisphosphate 1-phosphohydrolase | H2O + D-fructose-1,6-bisphosphate => Phosphate + D-fructose-6-phosphate | cytosol | 3.1.3.11 | MAHDIM_01905 | -
D-Fructose 6-phosphate:D-glyceraldehyde-3-phosphate glycolaldehyde transferase | D-fructose-6-phosphate + Glyceraldehyde3-phosphate <=> D-Xylulose5-phosphate + D-Erythrose4-phosphate | cytosol | 2.2.1.1 | MAHDIM_09155 | -
D-Xylulose-5-phosphate:formaldehyde glycolaldehydetransferase | D-Xylulose5-phosphate + Formaldehyde => Glycerone + Glyceraldehyde3-phosphate | cytosol | 2.2.1.3 | MAHDIM_09155 | -
D-glyceraldehyde-3-phosphate aldose-ketose-isomerase | Glyceraldehyde3-phosphate <=> Glycerone-phosphate | cytosol | 5.3.1.1 | MAHDIM_06465 | -
D-fructose-1,6-bisphosphate D-glyceraldehyde-3-phosphate-lyase (glycerone-phosphate-forming) | D-fructose-1,6-bisphosphate <=> Glycerone-phosphate + Glyceraldehyde3-phosphate | cytosol | 4.1.2.13, 4.1.2.7 | MAHDIM_11065 | -
Sedoheptulose 1,7-bisphosphate D-glyceraldehyde-3-phosphate-lyase | Sedoheptulose 1,7-bisphosphate <=> Glycerone-phosphate + D-Erythrose4-phosphate | cytosol | 4.1.2.13, 4.1.2.7 | MAHDIM_11065 | -
D-Fructose 1-phosphate D-glyceraldehyde-3-phosphate-lyase | D-fructose-1-phosphate <=> Glycerone-phosphate + D-Glyceraldehyde | cytosol | 4.1.2.13, 4.1.2.7 | MAHDIM_11065 | -
beta-D-fructose-1,6-bisphosphate D-glyceraldehyde-3-phosphate-lyase (glycerone-phosphate-forming) | 1,6-di-O-phosphonato-beta-D-fructofuranose <=> Glycerone-phosphate + Glyceraldehyde3-phosphate | cytosol | 4.1.2.13, 4.1.2.7 | MAHDIM_11065 | -
D-Glyceraldehyde-3-phosphate:NAD+ oxidoreductase(phosphorylating) | Phosphate + NAD + Glyceraldehyde3-phosphate <=> H+ + NADH + 1,3-Bisphospho-D-glycerate | cytosol | 1.2.1.12 | MAHDIM_03160 or MAHDIM_12715 | -
ATP:3-phospho-D-glycerate 1-phosphotransferase | ATP + 3-Phosphoglycerate <=> ADP + 1,3-Bisphospho-D-glycerate | cytosol | 2.7.2.3 | MAHDIM_01840 | -
Sedoheptulose-7-phosphate:D-glyceraldehyde-3-phosphate glycolaldehyde transferase | Glyceraldehyde3-phosphate + Sedoheptulose7-phosphate <=> ribose-5-phosphate + D-Xylulose5-phosphate | cytosol | 2.2.1.1 | MAHDIM_09155 | -
D-ribose-5-phosphate aldose-ketose-isomerase | ribose-5-phosphate <=> D-Ribulose5-phosphate | cytosol | 5.3.1.6 | MAHDIM_12650 | -
D-Ribulose-5-phosphate 3-epimerase | D-Ribulose5-phosphate <=> D-Xylulose5-phosphate | cytosol | 5.1.3.1 | MAHDIM_11200 | -
D-xylulose-5-phosphate:thiamin diphosphate glycolaldehydetransferase | TPP + D-Xylulose5-phosphate <=> Glyceraldehyde3-phosphate + 2-(1,2-Dihydroxyethyl)-TPP | cytosol | 2.2.1.1 | MAHDIM_09155 | -
sedoheptulose-7-phosphate:D-glyceraldehyde-3-phosphate glyceronetransferase | Glyceraldehyde3-phosphate + Sedoheptulose7-phosphate <=> D-fructose-6-phosphate + D-Erythrose4-phosphate | cytosol | 2.2.1.2 | - | -
beta-D-Fructose 6-phosphate:D-glyceraldehyde-3-phosphate glycolaldehyde transferase | Glyceraldehyde3-phosphate + 6-O-phosphonato-beta-D-fructofuranose <=> D-Xylulose5-phosphate + D-Erythrose4-phosphate | cytosol | 2.2.1.1 | MAHDIM_09155 | -
Sedoheptulose-7-phosphate:D-glyceraldehyde-3-phosphate glycolaldehyde transferase | Glyceraldehyde3-phosphate + Sedoheptulose7-phosphate <=> D-Xylulose5-phosphate + alpha-D-Ribose 5-phosphate | cytosol | 2.2.1.1 | MAHDIM_09155 | -
D-ribose-5-phosphate aldose-ketose-isomerase | alpha-D-Ribose 5-phosphate <=> D-Ribulose5-phosphate | cytosol | 5.3.1.6 | MAHDIM_12650 | -
sedoheptulose-7-phosphate:D-glyceraldehyde-3-phosphate glycolaldehydetransferase | Aminofructose 6-phosphate + alpha-D-Ribose 5-phosphate <=> Sedoheptulose7-phosphate + Iminoerythrose 4-phosphate | cytosol | 2.2.1.1 | MAHDIM_09155 | -
sedoheptulose-7-phosphate:D-glyceraldehyde-3-phosphate glycolaldehydetransferase | ribose-5-phosphate + Aminofructose 6-phosphate <=> Sedoheptulose7-phosphate + Iminoerythrose 4-phosphate | cytosol | 2.2.1.1 | MAHDIM_09155 | -
D-Sedoheptulose-7-phosphate:thiamin diphosphate glycolaldehydetransferase | TPP + Sedoheptulose7-phosphate <=> ribose-5-phosphate + 2-(1,2-Dihydroxyethyl)-TPP | cytosol | 2.2.1.1 | MAHDIM_09155 | -
alpha,beta-Dihydroxyethyl-TPP:formaldehyde glycolaldehydetransferase | Formaldehyde + 2-(1,2-Dihydroxyethyl)-TPP => TPP + Glycerone | cytosol | 2.2.1.3 | MAHDIM_09155 | -
D-Sedoheptulose-7-phosphate:thiamin diphosphate glycolaldehydetransferase | TPP + Sedoheptulose7-phosphate <=> 2-(1,2-Dihydroxyethyl)-TPP + alpha-D-Ribose 5-phosphate | cytosol | 2.2.1.1 | MAHDIM_09155 | -
beta-D-Fructose 1,6-bisphosphate 1-phosphohydrolase | H2O + 1,6-di-O-phosphonato-beta-D-fructofuranose => Phosphate + 6-O-phosphonato-beta-D-fructofuranose | cytosol | 3.1.3.11 | MAHDIM_01905 | -
Fructose-bisphosphatase | H2O + 1,6-di-O-phosphonato-beta-D-fructofuranose => Phosphate + D-fructose-6-phosphate | cytosol | 3.1.3.11 | MAHDIM_01905 | -
Ribulose Phosphate 3 Epimerase | L-ribulose-5-phosphate <=> L-Xylulose 5-phosphate | cytosol | 5.1.3.1 | MAHDIM_11200 | -

Subsystem: formaldehyde assimilation III (dihydroxyacetone cycle)